One subsystem of AGORA2 Staphylococcus aureus M1462, a genome-scale metabolic model of Staphylococcus aureus M1462, version 2.01: 7 reactions and 8 genes.

reaction | equation | compartment | EC | gene rule | PMID
1-pyrroline-5-carboxylate dehydrogenase | 1-Pyrroline-5-carboxylate + 2 Water + Nicotinamide adenine dinucleotide -> L-glutamate + proton + Nicotinamide adenine dinucleotide - reduced | cytosol | 1.5.1.12 | U99_RS16765 | -
Glutamine Synthetase | ATP + L-glutamate + Ammonium -> ADP + L-glutamine + proton + hydrogenphosphate | cytosol | 6.3.1.2 | 1158495.3.1275_18.peg | -
L-Glutamate:NADP+ oxidoreductase (transaminating) | 2 L-glutamate + Nicotinamide adenine dinucleotide phosphate <-> 2-Oxoglutarate + L-glutamine + proton + Nicotinamide adenine dinucleotide phosphate - reduced | cytosol | 1.4.1.13 | U99_RS06170 and U99_RS06165 | -
D-alanine transaminase | 2-Oxoglutarate + D-alanine <-> D-Glutamate + Pyruvate | cytosol | 2.6.1.21 | U99_RS12940 | -
glutamate racemase | D-Glutamate <-> L-glutamate | cytosol | 5.1.1.3 | 1158495.3.1438.peg | -
glutamate synthase (NADH2) | 2-Oxoglutarate + L-glutamine + proton + Nicotinamide adenine dinucleotide - reduced -> 2 L-glutamate + Nicotinamide adenine dinucleotide | cytosol | 1.4.1.13 | 1158495.3.402_1.peg or 1158495.3.403_2.peg | -
1-pyrroline-5-carboxylate dehydrogenase | L-Glutamate 5-semialdehyde + Water + Nicotinamide adenine dinucleotide -> L-glutamate + 2 proton + Nicotinamide adenine dinucleotide - reduced | cytosol | 1.5.1.12 | U99_RS16765 | -

Subsystem: Glutamate metabolism